RNA degradation - Xanthomonas citri pv. citri MN12
KEGG pathway xcm03018
Organism: Xanthomonas citri pv. citri MN12 (Prokaryotes > Bacteria > other Gammaproteobacteria > Xanthomonas)
Derived from the reference map by orthology, which does not show that the pathway is active here.
Class: Genetic Information Processing > Folding, sorting and degradation

Genes
J164_00610: NTP pyrophosphohydrolase including oxidative damage repair enzymes [K08311; EC 3.6.1.-]
J164_02259: RNAse E [K08300; EC 3.1.26.12]
J164_03980: Superfamily II DNA and RNA helicase [K03732; EC 5.6.2.7]
J164_01861: enolase [K01689; EC 4.2.1.11]
J164_02846: polyribonucleotide nucleotidyltransferase [K00962; EC 2.7.7.8]
J164_00561: Superfamily II DNA and RNA helicase [K11927; EC 5.6.2.7]
J164_03769: Superfamily II DNA and RNA helicase [K11927; EC 5.6.2.7]
J164_01714: RNAse R [K12573; EC 3.1.13.1]
J164_02978: ATP-dependent RNA helicase CsdA [K05592; EC 5.6.2.7]
J164_03281: ATP-dependent DNA helicase RecQ [K03654; EC 5.6.2.4]
J164_03982: transcription termination factor Rho [K03628]
J164_01668: chaperone protein DnaK [K04043]
J164_00660: chaperonin GroL [K04077; EC 5.6.1.7]
J164_01878: RNA-binding protein Hfq [K03666]
J164_01163: polyphosphate kinase 1 [K00937; EC 2.7.4.1]
J164_01063: transcriptional regulator [K22468; EC 2.7.4.34]
J164_01928: poly(A) polymerase [K00970; EC 2.7.7.19]
